Streptomycin biosynthesis in an organism or community that the file does not name
Subsystem of allOutput (diCenzo-GC/Rhizobium_review_article), a genome-scale metabolic model of an organism or community that the file does not name. It holds 5 reactions and 10 genes.
The model file names no subsystems; reactions are grouped by the subsystem or pathway that their identifiers have in BiGG, VMH, KEGG or MetaCyc, so a group may be only a fragment of its pathway.

reaction | equation | compartment | EC | gene rule | PMID
Glucose-1-phosphate thymidylyltransferase | Glucose-1-phosphate + TTP ⇌ PPi + dTDPglucose | cytosol | 2.7.7.24 | smb21324 | -
dTDP-glucose 4 6-dehydratase | dTDPglucose → H2O + dTDP-4-oxo-6-deoxy-D-glucose | cytosol | 4.2.1.46 | smb21326 or smb20239 or smb21052 or smb21426 or smb20458 | -
dTDP-4-dehydrorhamnose 3 5-epimerase | dTDP-4-oxo-6-deoxy-D-glucose ⇌ dTDP-4-oxo-L-rhamnose | cytosol | 5.1.3.13 | smb21325 or smb21428 | -
dTDP-4-dehydrorhamnose reductase | NADP + dTDP-rhamnose ⇌ NADPH + H+ + dTDP-4-oxo-L-rhamnose | cytosol | 1.1.1.133 | smb21327 | -
D-glucose 6-phosphotransferase | ATP + D-Glucose ⇌ ADP + D-glucose-6-phosphate | cytosol | 2.7.1.1, 2.7.1.2 | smc02835 | -